Degradation of flavonoids - Salmonella enterica subsp. enterica serovar Typhimurium var. 5- CFSAN001921
KEGG pathway setc00946
Organism: Salmonella enterica subsp. enterica serovar Typhimurium var. 5- CFSAN001921 (Prokaryotes > Bacteria > Enterobacteria > Salmonella)
The steps and any description are KEGG's general ones. This genome's genes are matched to them by orthology.
Class: Metabolism > Biosynthesis of other secondary metabolites

[Reactions]
Daidzin => Daidzein. Daidzin + H2O <=> Daidzein + beta-D-Glucose (R13051, EC 3.2.1.21). Catalysed by beta-glucosidase: CFSAN001921_05955.
Genistin => Genistein. Genistin + H2O <=> Genistein + beta-D-Glucose (R13052, EC 3.2.1.21). Catalysed by beta-glucosidase: CFSAN001921_05955.
Isoquercitrin => Quercetin. Isoquercitrin + H2O <=> Quercetin + beta-D-Glucose (R13065, EC 3.2.1.21). Catalysed by beta-glucosidase: CFSAN001921_05955.
Naringenin 7-O-beta-D-glucoside => Naringenin. Naringenin 7-O-beta-D-glucoside + H2O <=> Naringenin + beta-D-Glucose (R13081, EC 3.2.1.21). Catalysed by beta-glucosidase: CFSAN001921_05955.
